One subsystem of AGORA2 Haemophilus influenzae R2846, a genome-scale metabolic model of Haemophilus influenzae R2846, version 2.01: 3 reactions and 3 genes.
Reactions are grouped by the subsystem they have in other AGORA2 strains.

reaction | equation | compartment | EC | gene rule | PMID
Superoxide Dismutase | 2 H+ + 2 superoxide -> Hydrogen peroxide + O2 | cytoplasm | 1.15.1.1 | g.545.peg.318 | -
hydrogen peroxide reductase (thioredoxin) | Hydrogen peroxide + Reduced thioredoxin -> 2 H2O + Oxidized thioredoxin | cytoplasm | 1.11.1.7 | g.545.peg.1479 | -
Hydrogen-Peroxide:Hydrogen-Peroxide Oxidoreductase Ec:1.11.1.6 | 2 Hydrogen peroxide -> 2 H2O + O2 | cytoplasm | 1.11.1.6 | g.545.peg.892 or g.545.peg.892 | -

Subsystem: ROS detoxification